Bifidobacterium shunt in Ectocarpus
Subsystem of phaeogem Ectocarpus sp6 SP, a genome-scale metabolic model of Ectocarpus. It holds 12 reactions and 66 genes.

- D-sedoheptulose 7-phosphate + D-glyceraldehyde 3-phosphate ⇌ D-ribose 5-phosphate + D-xylulose 5-phosphate in the cytosol. Sedoheptulose-7-phosphate:D-glyceraldehyde-3-phosphate, encoded by (Ecto_sp6_S_contig4_11468_1) or (Ecto_sp6_S_contig10_638_1) or (Ecto_sp6_S_contig10_651_1) or (Ecto_sp6_S_contig17_4926_1) or (Ecto_sp6_S_contig82_17415_1 and Ecto_sp6_S_contig82_17414_1).
- D-ribose 5-phosphate ⇌ D-ribulose 5-phosphate in the cytosol. D-Ribose-5-phosphate ketol-isomerase, encoded by (Ecto_sp6_S_contig65_15435_1) or (Ecto_sp6_S_contig100_696_1) or (Ecto_sp6_S_contig16_4586_1).
- D-ribulose 5-phosphate ⇌ D-xylulose 5-phosphate in the cytosol. D-Ribulose-5-phosphate 3-epimerase, encoded by (Ecto_sp6_S_contig137_3301_1) or (Ecto_sp6_S_contig3_9110_1).
- 2-phospho-D-glycerate ⇌ phosphoenolpyruvate + H2O in the cytosol. 2-Phospho-D-glycerate hydro-lyase, encoded by (Ecto_sp6_S_contig3_9117_1) or (Ecto_sp6_S_contig157_4334_1 and Ecto_sp6_S_contig237_7324_1) or (Ecto_sp6_S_contig13_2699_1).
- H+ + phosphoenolpyruvate + ADP → pyruvate + ATP in the cytosol. ATP:pyruvate O2-phosphotransferase, encoded by (Ecto_sp6_S_contig22_6929_1) or (Ecto_sp6_S_contig13_2702_1) or (Ecto_sp6_S_contig12_2033_1) or (Ecto_sp6_S_contig33_9892_1) or (Ecto_sp6_S_contig33_9891_1).
- 2-phospho-D-glycerate ⇌ 3-phospho-D-glycerate in the cytosol. 2-Phospho-D-glycerate 2,3-phosphomutase, encoded by (Ecto_sp6_S_contig51_13561_1) or (Ecto_sp6_S_contig16_4455_1) or (Ecto_sp6_S_contig28_8463_1) or (Ecto_sp6_S_contig48_12942_1) or (Ecto_sp6_S_contig41_11931_1) or (Ecto_sp6_S_contig14_3541_1) or (Ecto_sp6_S_contig42_12062_1) or (Ecto_sp6_S_contig40_11815_1) or (Ecto_sp6_S_contig123_2365_1) or (Ecto_sp6_S_contig61_14999_1) or (Ecto_sp6_S_contig14_3540_1) or (Ecto_sp6_S_contig115_1694_1).
- 3-phospho-D-glycerate + ATP ⇌ 3-phospho-D-glyceroyl phosphate + ADP in the cytosol. ATP:3-phospho-D-glycerate 1-phosphotransferase, encoded by (Ecto_sp6_S_contig85_17681_1) or (Ecto_sp6_S_contig7_16045_1) or (Ecto_sp6_S_contig46_12717_1) or (Ecto_sp6_S_contig9_18250_1) or (Ecto_sp6_S_contig21_6532_1) or (Ecto_sp6_S_contig39_11115_1) or (Ecto_sp6_S_contig263_8068_1 and Ecto_sp6_S_contig3_8855_1) or (Ecto_sp6_S_contig20_6305_1) or (Ecto_sp6_S_contig88_17865_1) or (Ecto_sp6_S_contig20_6305_1 and Ecto_sp6_S_contig20_6304_1) or (Ecto_sp6_S_contig46_12717_1 and Ecto_sp6_S_contig7_16045_1) or (Ecto_sp6_S_contig88_17866_1 and Ecto_sp6_S_contig88_17865_1) or (Ecto_sp6_S_contig88_17866_1) or (Ecto_sp6_S_contig20_6304_1 and Ecto_sp6_S_contig20_6305_1 and Ecto_sp6_S_contig85_17681_1).
- D-glyceraldehyde 3-phosphate + phosphate + NAD+ ⇌ H+ + 3-phospho-D-glyceroyl phosphate + NADH in the cytosol. D-Glyceraldehyde-3-phosphate:NAD+ oxidoreductase(phosphorylating), encoded by (Ecto_sp6_S_contig62_15058_1) or (Ecto_sp6_S_contig65_15366_1) or (Ecto_sp6_S_contig71_16279_1) or (Ecto_sp6_S_contig136_3276_1) or (Ecto_sp6_S_contig95_18599_1) or (Ecto_sp6_S_contig12_2167_1) or (Ecto_sp6_S_contig12_2168_1).
- ATP + acetate ⇌ ADP + acetyl phosphate in the cytosol. ATP:acetate phosphotransferase, encoded by Ecto_sp6_S_contig3_9023_1.
- D-glucopyranose + ATP → D-glucopyranose 6-phosphate + ADP + H+ in the cytosol. hexokinase, encoded by (Ecto_sp6_S_contig11_1385_1) or (Ecto_sp6_S_contig35_10386_1) or (Ecto_sp6_S_contig24_7495_1) or (Ecto_sp6_S_contig19_5569_1) or (Ecto_sp6_S_contig12_1965_1).
- α-D-glucose 6-phosphate ⇌ β-D-fructofuranose 6-phosphate in the cytosol. beta-D-Glucose 6-phosphate ketol-isomerase, encoded by (Ecto_sp6_S_contig291_8710_1 and Ecto_sp6_S_contig291_8709_1 and Ecto_sp6_S_contig145_3831_1) or (Ecto_sp6_S_contig171_5008_1) or (Ecto_sp6_S_contig8_16970_1 and Ecto_sp6_S_contig276_8315_1) or (Ecto_sp6_S_contig291_8710_1 and Ecto_sp6_S_contig145_3831_1) or (Ecto_sp6_S_contig291_8709_1) or (Ecto_sp6_S_contig145_3831_1) or (Ecto_sp6_S_contig133_3176_1).
- D-sedoheptulose 7-phosphate + D-glyceraldehyde 3-phosphate ⇌ β-D-fructofuranose 6-phosphate + D-erythrose 4-phosphate in the cytosol. Sedoheptulose-7-phosphate:D-glyceraldehyde-3-phosphate, encoded by (Ecto_sp6_S_contig33_10001_1) or (Ecto_sp6_S_contig170_4991_1).

Genes: Ecto_sp6_S_contig4_11468_1, Ecto_sp6_S_contig10_638_1, Ecto_sp6_S_contig10_651_1, Ecto_sp6_S_contig17_4926_1, Ecto_sp6_S_contig82_17415_1, Ecto_sp6_S_contig82_17414_1, Ecto_sp6_S_contig3_9117_1, Ecto_sp6_S_contig157_4334_1, Ecto_sp6_S_contig237_7324_1, Ecto_sp6_S_contig13_2699_1, Ecto_sp6_S_contig51_13561_1, Ecto_sp6_S_contig16_4455_1, Ecto_sp6_S_contig28_8463_1, Ecto_sp6_S_contig48_12942_1, Ecto_sp6_S_contig41_11931_1, Ecto_sp6_S_contig14_3541_1, Ecto_sp6_S_contig42_12062_1, Ecto_sp6_S_contig40_11815_1, Ecto_sp6_S_contig123_2365_1, Ecto_sp6_S_contig61_14999_1, Ecto_sp6_S_contig14_3540_1, Ecto_sp6_S_contig115_1694_1, Ecto_sp6_S_contig3_9023_1, Ecto_sp6_S_contig62_15058_1, Ecto_sp6_S_contig65_15366_1, Ecto_sp6_S_contig71_16279_1, Ecto_sp6_S_contig136_3276_1, Ecto_sp6_S_contig95_18599_1, Ecto_sp6_S_contig12_2167_1, Ecto_sp6_S_contig12_2168_1, Ecto_sp6_S_contig11_1385_1, Ecto_sp6_S_contig35_10386_1, Ecto_sp6_S_contig24_7495_1, Ecto_sp6_S_contig19_5569_1, Ecto_sp6_S_contig12_1965_1, Ecto_sp6_S_contig22_6929_1, Ecto_sp6_S_contig13_2702_1, Ecto_sp6_S_contig12_2033_1, Ecto_sp6_S_contig33_9892_1, Ecto_sp6_S_contig33_9891_1, Ecto_sp6_S_contig291_8710_1, Ecto_sp6_S_contig291_8709_1, Ecto_sp6_S_contig145_3831_1, Ecto_sp6_S_contig171_5008_1, Ecto_sp6_S_contig8_16970_1, Ecto_sp6_S_contig276_8315_1, Ecto_sp6_S_contig133_3176_1, Ecto_sp6_S_contig85_17681_1, Ecto_sp6_S_contig7_16045_1, Ecto_sp6_S_contig46_12717_1, Ecto_sp6_S_contig9_18250_1, Ecto_sp6_S_contig21_6532_1, Ecto_sp6_S_contig39_11115_1, Ecto_sp6_S_contig263_8068_1, Ecto_sp6_S_contig3_8855_1, Ecto_sp6_S_contig20_6305_1, Ecto_sp6_S_contig88_17865_1, Ecto_sp6_S_contig20_6304_1, Ecto_sp6_S_contig88_17866_1, Ecto_sp6_S_contig65_15435_1, Ecto_sp6_S_contig100_696_1, Ecto_sp6_S_contig16_4586_1, Ecto_sp6_S_contig137_3301_1, Ecto_sp6_S_contig3_9110_1, Ecto_sp6_S_contig33_10001_1, Ecto_sp6_S_contig170_4991_1